A KEGG organism pathway
Organism: Rhodococcus pyridinivorans TG9 (Prokaryotes > Bacteria > Actinomycetota > Rhodococcus)
Projected from a reference pathway through KEGG orthologs, so not all of it need apply to this organism.

[Reactions]
OPC8-CoA => trans-2-Enoyl-OPC8-CoA. OPC8-CoA + FAD <=> trans-2-Enoyl-OPC8-CoA + FADH2 (R07888, EC 1.3.3.6). Catalysed by acyl-CoA oxidase: CEJ39_20215.
3-Oxo-OPC8-CoA => OPC6-CoA. OPC6-CoA + Acetyl-CoA <=> CoA + 3-Oxo-OPC8-CoA (R07891, EC 2.3.1.16). Catalysed by acetyl-CoA acyltransferase: CEJ39_02055.
OPC6-CoA => trans-2-Enoyl-OPC6-CoA. OPC6-CoA + FAD <=> trans-2-Enoyl-OPC6-CoA + FADH2 (R07892, EC 1.3.3.6). Catalysed by acyl-CoA oxidase: CEJ39_20215.
3-Oxo-OPC6-CoA => OPC4-CoA. OPC4-CoA + Acetyl-CoA <=> CoA + 3-Oxo-OPC6-CoA (R07895, EC 2.3.1.16). Catalysed by acetyl-CoA acyltransferase: CEJ39_02055.
OPC4-CoA => trans-2-Enoyl-OPC4-CoA. OPC4-CoA + FAD <=> trans-2-Enoyl-OPC4-CoA + FADH2 (R07896, EC 1.3.3.6). Catalysed by acyl-CoA oxidase: CEJ39_20215.
3-Oxo-OPC4-CoA => (+)-7-Isojasmonic acid CoA. (+)-7-Isojasmonic acid CoA + Acetyl-CoA <=> CoA + 3-Oxo-OPC4-CoA (R07899, EC 2.3.1.16). Catalysed by acetyl-CoA acyltransferase: CEJ39_02055.

Name of this pathway: alpha-Linolenic acid metabolism - Rhodococcus pyridinivorans TG9
KEGG pathway rby00592
Class: Metabolism > Lipid metabolism
